imIsor_annotated (weilandtd/flux-transfomer): Cell Envelope Biosynthesis
Organism: an organism or community that the file does not name
6 reactions.
The model file names no subsystems; reactions are grouped by the subsystem or pathway that their identifiers have in BiGG, VMH, KEGG or MetaCyc, so a group may be only a fragment of its pathway.

reaction | equation | compartment | EC | gene rule | PMID
Fatty-acid-CoA thioesterase (hexadecanoate) | H2O + palmitoyl-CoA -> CoA + H+ + palmitate | cytosol | 3.1.2.2, 3.1.2.22 | - | -
Fatty-acid-CoA thioesterase (hexadecenoate) | H2O + palmitoleoyl-CoA -> CoA + H+ + palmitoleate | cytosol | - | - | -
Fatty-acid-CoA thioesterase (octadecenoate) | H2O + oleoyl-CoA -> CoA + H+ + oleate | cytosol | - | - | -
UTP-glucose-1-phosphate uridylyltransferase (irreversible) | D-glucose 1-phosphate + H+ + UTP -> diphosphate + UDP-D-glucose | cytosol | 2.7.7.64, 2.7.7.9 | - | -
Glutamine-fructose-6-phosphate transaminase | D-fructose 6-phosphate + L-glutamine -> alpha-D-glucosamine 6-phosphate + L-glutamate | cytosol | 2.6.1.16 | - | -
Myo-inositol 1-phosphatase | H2O + 1D-myo-inositol 1-phosphate -> myo-inositol + phosphate | cytosol | 3.1.3.25 | - | -